One subsystem of KBase model GCF_001021065.1, a genome-scale metabolic model of Corynebacterium uterequi: 7 reactions and 5 genes.
The model file names no subsystems; reactions are grouped by the subsystem or pathway that their identifiers have in BiGG, VMH, KEGG or MetaCyc, so a group may be only a fragment of its pathway.

- H2O + Bactoprenyl diphosphate → Phosphate + 2 H+ + Undecaprenylphosphate in the cytosol. Undecaprenyl-diphosphate phosphohydrolase (EC 3.6.1.27), encoded by CUTER_RS05415.
- Undecaprenylphosphate + UDPMurAc(oyl-L-Ala-D-gamma-Glu-L-Lys-D-Ala-D-Ala) ⇌ UMP + MurAc(oyl-L-Ala-D-gamma-Glu-L-Lys-D-Ala-D-Ala)-diphospho- undecaprenol in the cytosol. UDPMurAc(oyl-L-Ala-D-gamma-Glu-L-Lys-D-Ala-D-Ala):undecaprenyl-phosphate phospho-N-acetylmuramoyl-pentapeptide-transferase (EC 2.7.8.13), encoded by CUTER_RS07245.
- Undecaprenylphosphate + UDP-N-acetylmuramoyl-L-alanyl-D-glutamyl-6-carboxy-L-lysyl-D-alanyl- D-alanine ⇌ UMP + Undecaprenyl-diphospho-N-acetylmuramoyl-L-alanyl-D-glutamyl-meso-2-6-diaminopimeloyl-D-alanyl-D-alanine in the cytosol. UDP-N-acetylmuramoyl-L-alanyl-gamma-D-glutamyl-meso-2,6-diaminopimeloyl-D-alanyl-D-alanine:undecaprenyl-phosphate phospho-N-acetylmuramoyl-pentapeptide-transferase (EC 2.7.8.13), encoded by CUTER_RS07245.
- UDP-N-acetylglucosamine + Undecaprenyl-diphospho-N-acetylmuramoyl-L-alanyl-D-glutamyl-meso-2-6-diaminopimeloyl-D-alanyl-D-alanine ⇌ UDP + Undecaprenyl-diphospho-N-acetylmuramoyl--N-acetylglucosamine-L-ala-D-glu-meso-2-6-diaminopimeloyl-D-ala-D-ala in the cytosol. UDP-N-acetyl-D-glucosamine:undecaprenyl-diphospho-N-acetylmuramoyl-L-alanyl-gamma-D-glutamyl-meso-2,6-diaminopimeloyl-D-alanyl-D-alanine 4-beta-N-acetylglucosaminlytransferase (EC 2.4.1.227), encoded by CUTER_RS07230.
- ATP + NH3 + Undecaprenyl-diphospho-N-acetylmuramoyl--N-acetylglucosamine-L-ala-D-glu-meso-2-6-diaminopimeloyl-D-ala-D-ala → ADP + Phosphate + H+ + Undecaprenyl-diphospho-N-acetylmuramoyl-(N-acetylglucosamine)-L-alanyl-D-glutaminyl-meso-2,6-diaminopimeloyl-D-alanyl-D-alanine in the cytosol. Undecaprenyl-diphospho-N-acetylmuramoyl-(N-acetylglucosamine)- (EC 6.3.1.2), encoded by CUTER_RS07625 and CUTER_RS07500.
- UDP-N-acetylglucosamine + MurAc(oyl-L-Ala-D-gamma-Glu-L-Lys-D-Ala-D-Ala)-diphospho- undecaprenol ⇌ UDP + Undecaprenyl-diphospho-N-acetylmuramoyl-(N-acetylglucosamine)-L-alanyl-gamma-D-glutamyl-L-lysyl-D-alanyl-D-alanine in the cytosol. UDP-N-acetyl-D-glucosamine:N-acetyl-alpha-D-muramyl(oyl-L-Ala-gamma-D-Glu-L-Lys-D-Ala-D-Ala)-diphosphoundecaprenol 4-beta-N-acetylglucosaminlytransferase (EC 2.4.1.227), encoded by CUTER_RS07230.
- ATP + NH3 + Undecaprenyl-diphospho-N-acetylmuramoyl-(N-acetylglucosamine)-L-alanyl-gamma-D-glutamyl-L-lysyl-D-alanyl-D-alanine → ADP + Phosphate + H+ + Undecaprenyl-diphospho-N-acetylmuramoyl-(N-acetylglucosamine)-L-alanyl-D-isoglutaminyl-L-lysyl-D-alanyl-D-alanine in the cytosol. Undecaprenyl-diphospho-N-acetylmuramoyl-(N-acetylglucosamine)-L-alanyl-gamma-D-glutamyl-L-lysyl-D-alanyl-D-alanine:ammonia ligase (ADP-forming) (EC 6.3.5.-), encoded by CUTER_RS07625 and CUTER_RS07500.

Subsystem: Peptidoglycan biosynthesis